Escherichia_coli_K12_SEED_model (ErlonMendes/Engenharia-Quimica-MATLAB): Biotin biosynthesis
Organism: Escherichia coli K-12
4 reactions and 4 genes.

- L-Alanine + H+ + Pimeloyl-CoA → CoA + CO2 + 8-Amino-7-oxononanoate in the cytosol. 6-Carboxyhexanoyl-CoA:L-alanine C-carboxyhexanoyltransferase (EC 2.3.1.47), encoded by peg.762.
- S-Adenosyl-L-methionine + 8-Amino-7-oxononanoate ⇌ 7-8-Diaminononanoate + S-Adenosyl-4-methylthio-2-oxobutanoate in the cytosol. S-Adenosyl-L-methionine:8-amino-7-oxononanoate aminotransferase (EC 2.6.1.62), encoded by peg.760.
- ATP + CO2 + 7-8-Diaminononanoate → ADP + Phosphate + 3 H+ + Dethiobiotin in the cytosol. 7,8-Diaminononanoate:carbon-dioxide cyclo-ligase (EC 6.3.3.3), encoded by peg.764.
- PPi + Biotinyl-5-AMP → ATP + H+ + BIOT in the cytosol. Biotin:CoA ligase (AMP-forming) (EC 6.2.1.11), encoded by peg.3889.